One subsystem of AGORA2 Enterococcus faecium HF50104, a genome-scale metabolic model of Enterococcus faecium HF50104, version 2.01: 18 reactions and 19 genes.

1. acetaldehyde dehydrogenase (acetylating), EC 1.2.1.10
   Acetaldehyde + Coenzyme A + Nicotinamide adenine dinucleotide <=> Acetyl-CoA + proton + Nicotinamide adenine dinucleotide - reduced  (cytosol)
   Genes: SQW_RS04555
   MetaNetX MNXR353

2. Acetyl-CoA:carbon-dioxide ligase (ADP-forming), EC 6.4.1.2
   Acetyl-CoA + Carboxybiotin-carboxyl-carrier protein => Holocarboxylase (biotin covalent bound to Lys residue of apoC) + Malonyl-CoA  (cytosol)
   Genes: SQW_RS12820 and SQW_RS12825
   MetaNetX MNXR48676

3. Pyruvate-flavodoxin oxidoreductase (EC 1.2.7.-), EC 1.2.7.1
   Acetyl-CoA + Carbon dioxide + Reduced ferredoxin <=> Coenzyme A + Oxidized ferredoxin + proton + Pyruvate  (cytosol)
   Genes: SQW_RS14370
   MetaNetX MNXR84837

4. D-Lactate Dehydrogenase, EC 1.1.1.28
   D-lactate + Nicotinamide adenine dinucleotide <=> proton + Nicotinamide adenine dinucleotide - reduced + Pyruvate  (cytosol)
   Genes: SQW_RS05995 or SQW_RS16540
   Rhea 16372; KEGG R00704; MetaNetX MNXR101037

5. pyruvate formate lyase, EC 2.3.1.54
   Coenzyme A + Pyruvate => Acetyl-CoA + Formate  (cytosol)
   Genes: SQW_RS16690 or SQW_RS16685
   MetaNetX MNXR4175

6. phosphotransacetylase, EC 2.3.1.8
   Acetyl-CoA + hydrogenphosphate <=> Acetyl phosphate + Coenzyme A  (cytosol)
   Genes: SQW_RS07685
   MetaNetX MNXR4502

7. acetate kinase, EC 2.7.2.1
   Acetate + ATP <=> Acetyl phosphate + ADP  (cytosol)
   Genes: SQW_RS10110
   MetaNetX MNXR390

8. pyruvate oxidase, EC 1.2.3.3
   proton + O2 + hydrogenphosphate + Pyruvate => Acetyl phosphate + Carbon dioxide + Hydrogen peroxide  (cytosol)
   Genes: SQW_RS03725
   MetaNetX MNXR4372

9. alcohol dehydrogenase (glycerol), EC 1.1.1.1
   D-Glyceraldehyde + proton + Nicotinamide adenine dinucleotide - reduced <=> Glycerol + Nicotinamide adenine dinucleotide  (cytosol)
   Genes: SQW_RS04555
   MetaNetX MNXR68334

10. Dihydroxyacetone phosphotransferase, EC 2.7.1.121
   glycerone + Phosphoenolpyruvate => Dihydroxyacetone phosphate + Pyruvate  (cytosol)
   Genes: SQW_RS05310 or SQW_RS05310 or SQW_RS05320 or SQW_RS05315
   MetaNetX MNXR1539

11. Methylglyoxal Synthase, EC 4.2.3.3
   Dihydroxyacetone phosphate => methylglyoxal + hydrogenphosphate  (cytosol)
   Genes: SQW_RS11090
   Rhea 17940; KEGG R01016; MetaNetX MNXR101551

12. Lactoylglutathione Lyase, EC 4.4.1.5
   Reduced glutathione + methylglyoxal => (R)-S-lactoylglutathionate(1-)  (cytosol)
   Genes: SQW_RS07300
   Rhea 19072; KEGG R02530; MetaNetX MNXR100355

13. Hydroxyacylglutathione Hydrolase, EC 3.1.2.6
   Water + (R)-S-lactoylglutathionate(1-) => Reduced glutathione + proton + D-lactate  (cytosol)
   Genes: SQW_RS16185
   Rhea 25248; KEGG R01736; MetaNetX MNXR100353

14. D-Lactate dehydrogenase irreversible, EC 1.1.2.4, 1.1.2.5
   2 Ferricytochrome c + D-lactate => 2 Ferrocytochrome C + 2 proton + Pyruvate  (cytosol)
   Genes: SQW_RS05995 or SQW_RS16540
   MetaNetX MNXR68632

15. D-lactate dehydrogenase, EC 1.1.2.4
   D-lactate + Ubiquinone-8 => Pyruvate + Ubiquinol-8  (cytosol)
   Genes: SQW_RS05995 or SQW_RS16540
   MetaNetX MNXR69308

16. L-Lactate dehydrogenase, irreversible
   2 Ferricytochrome c + L-lactate => 2 Ferrocytochrome C + 2 proton + Pyruvate  (cytosol)
   Genes: SQW_RS15595 or SQW_RS09925

17. L-Lactate dehydrogenase (ubiquinone), EC 1.1.2.3
   L-lactate + Ubiquinone-8 => Pyruvate + Ubiquinol-8  (cytosol)
   Genes: SQW_RS09925 or SQW_RS15595
   MetaNetX MNXR55668

18. L-Lactate dehydrogenase (menaquinone), EC 1.1.2.3
   L-lactate + Menaquinone 8 => Menaquinol 8 + Pyruvate  (cytosol)
   Genes: SQW_RS09925 or SQW_RS15595
   MetaNetX MNXR69304

Genes: SQW_RS04555, SQW_RS12820, SQW_RS12825, SQW_RS10110, SQW_RS05310, SQW_RS05320, SQW_RS05315, SQW_RS05995, SQW_RS16540, SQW_RS16185, SQW_RS07300, SQW_RS15595, SQW_RS09925, SQW_RS11090, SQW_RS16690, SQW_RS16685, SQW_RS14370, SQW_RS07685, SQW_RS03725

Subsystem: Pyruvate metabolism